One subsystem of The Consensus Genome-Scale Metabolic Model of Yeast (hongzhonglu/digital_cell_course), a genome-scale metabolic model of Saccharomyces cerevisiae S288C: 188 reactions (part 1 of 2).

1. inositol-P-ceramide B' (C24) [Golgi] SLIME rxn
   inositol-P-ceramide B' (C24) [Golgi] → 0.910264 inositol-P-ceramide backbone [Golgi] + 0.284483 C18:0 chain [cytoplasm] + 0.368644 C24:0 chain [cytoplasm]
   Note: pseudo-reaction part of the SLIMEr formalism (PR #112); units in mg/gDWh

2. lipid chain pseudoreaction
   0.00808584 C16:0 chain + 0.0237302 C16:1 chain + 0.00226632 C18:0 chain + 0.00870664 C18:1 chain → lipid chain  (cytoplasm)
   Note: pseudo-reaction part of the SLIMEr formalism (PR #112); units in mg/gDWh

3. inositol-P-ceramide B' (C26) [Golgi] SLIME rxn
   inositol-P-ceramide B' (C26) [Golgi] → 0.938317 inositol-P-ceramide backbone [Golgi] + 0.284483 C18:0 chain [cytoplasm] + 0.396698 C26:0 chain [cytoplasm]
   Note: pseudo-reaction part of the SLIMEr formalism (PR #112); units in mg/gDWh

4. inositol-P-ceramide C (C24) [Golgi] SLIME rxn
   inositol-P-ceramide C (C24) [Golgi] → 0.926263 inositol-P-ceramide backbone [Golgi] + 0.284483 C18:0 chain [cytoplasm] + 0.368644 C24:0 chain [cytoplasm]
   Note: pseudo-reaction part of the SLIMEr formalism (PR #112); units in mg/gDWh

5. inositol-P-ceramide C (C26) [Golgi] SLIME rxn
   inositol-P-ceramide C (C26) [Golgi] → 0.954317 inositol-P-ceramide backbone [Golgi] + 0.284483 C18:0 chain [cytoplasm] + 0.396698 C26:0 chain [cytoplasm]
   Note: pseudo-reaction part of the SLIMEr formalism (PR #112); units in mg/gDWh

6. inositol-P-ceramide A (C24) [Golgi] SLIME rxn
   inositol-P-ceramide A (C24) [Golgi] → 0.894264 inositol-P-ceramide backbone [Golgi] + 0.284483 C18:0 chain [cytoplasm] + 0.368644 C24:0 chain [cytoplasm]
   Note: pseudo-reaction part of the SLIMEr formalism (PR #112); units in mg/gDWh

7. inositol-P-ceramide A (C26) [Golgi] SLIME rxn
   inositol-P-ceramide A (C26) [Golgi] → 0.922318 inositol-P-ceramide backbone [Golgi] + 0.284483 C18:0 chain [cytoplasm] + 0.396698 C26:0 chain [cytoplasm]
   Note: pseudo-reaction part of the SLIMEr formalism (PR #112); units in mg/gDWh

8. inositol-P-ceramide B (C24) [Golgi] SLIME rxn
   inositol-P-ceramide B (C24) [Golgi] → 0.910264 inositol-P-ceramide backbone [Golgi] + 0.284483 C18:0 chain [cytoplasm] + 0.368644 C24:0 chain [cytoplasm]
   Note: pseudo-reaction part of the SLIMEr formalism (PR #112); units in mg/gDWh

9. inositol-P-ceramide B (C26) [Golgi] SLIME rxn
   inositol-P-ceramide B (C26) [Golgi] → 0.938317 inositol-P-ceramide backbone [Golgi] + 0.284483 C18:0 chain [cytoplasm] + 0.396698 C26:0 chain [cytoplasm]
   Note: pseudo-reaction part of the SLIMEr formalism (PR #112); units in mg/gDWh

10. inositol-P-ceramide D (C24) [Golgi] SLIME rxn
   inositol-P-ceramide D (C24) [Golgi] → 0.942262 inositol-P-ceramide backbone [Golgi] + 0.284483 C18:0 chain [cytoplasm] + 0.368644 C24:0 chain [cytoplasm]
   Note: pseudo-reaction part of the SLIMEr formalism (PR #112); units in mg/gDWh

11. inositol-P-ceramide D (C26) [Golgi] SLIME rxn
   inositol-P-ceramide D (C26) [Golgi] → 0.970316 inositol-P-ceramide backbone [Golgi] + 0.284483 C18:0 chain [cytoplasm] + 0.396698 C26:0 chain [cytoplasm]
   Note: pseudo-reaction part of the SLIMEr formalism (PR #112); units in mg/gDWh

12. inositol phosphomannosylinositol phosphoceramide A (C24) [Golgi] SLIME rxn
   inositol phosphomannosylinositol phosphoceramide A (C24) [Golgi] → 1.29853 inositol phosphomannosylinositol phosphoceramide backbone [Golgi] + 0.284483 C18:0 chain [cytoplasm] + 0.368644 C24:0 chain [cytoplasm]
   Note: pseudo-reaction part of the SLIMEr formalism (PR #112); units in mg/gDWh

13. inositol phosphomannosylinositol phosphoceramide A (C26) [Golgi] SLIME rxn
   inositol phosphomannosylinositol phosphoceramide A (C26) [Golgi] → 1.32658 inositol phosphomannosylinositol phosphoceramide backbone [Golgi] + 0.284483 C18:0 chain [cytoplasm] + 0.396698 C26:0 chain [cytoplasm]
   Note: pseudo-reaction part of the SLIMEr formalism (PR #112); units in mg/gDWh

14. inositol phosphomannosylinositol phosphoceramide B' (C24) [Golgi] SLIME rxn
   inositol phosphomannosylinositol phosphoceramide B' (C24) [Golgi] → 1.31453 inositol phosphomannosylinositol phosphoceramide backbone [Golgi] + 0.284483 C18:0 chain [cytoplasm] + 0.368644 C24:0 chain [cytoplasm]
   Note: pseudo-reaction part of the SLIMEr formalism (PR #112); units in mg/gDWh

15. inositol phosphomannosylinositol phosphoceramide B' (C26) [Golgi] SLIME rxn
   inositol phosphomannosylinositol phosphoceramide B' (C26) [Golgi] → 1.34258 inositol phosphomannosylinositol phosphoceramide backbone [Golgi] + 0.284483 C18:0 chain [cytoplasm] + 0.396698 C26:0 chain [cytoplasm]
   Note: pseudo-reaction part of the SLIMEr formalism (PR #112); units in mg/gDWh

16. inositol phosphomannosylinositol phosphoceramide B (C24) [Golgi] SLIME rxn
   inositol phosphomannosylinositol phosphoceramide B (C24) [Golgi] → 1.31453 inositol phosphomannosylinositol phosphoceramide backbone [Golgi] + 0.284483 C18:0 chain [cytoplasm] + 0.368644 C24:0 chain [cytoplasm]
   Note: pseudo-reaction part of the SLIMEr formalism (PR #112); units in mg/gDWh

17. inositol phosphomannosylinositol phosphoceramide B (C26) [Golgi] SLIME rxn
   inositol phosphomannosylinositol phosphoceramide B (C26) [Golgi] → 1.34258 inositol phosphomannosylinositol phosphoceramide backbone [Golgi] + 0.284483 C18:0 chain [cytoplasm] + 0.396698 C26:0 chain [cytoplasm]
   Note: pseudo-reaction part of the SLIMEr formalism (PR #112); units in mg/gDWh

18. inositol phosphomannosylinositol phosphoceramide C (C24) [Golgi] SLIME rxn
   inositol phosphomannosylinositol phosphoceramide C (C24) [Golgi] → 1.33053 inositol phosphomannosylinositol phosphoceramide backbone [Golgi] + 0.284483 C18:0 chain [cytoplasm] + 0.368644 C24:0 chain [cytoplasm]
   Note: pseudo-reaction part of the SLIMEr formalism (PR #112); units in mg/gDWh

19. inositol phosphomannosylinositol phosphoceramide C (C26) [Golgi] SLIME rxn
   inositol phosphomannosylinositol phosphoceramide C (C26) [Golgi] → 1.35858 inositol phosphomannosylinositol phosphoceramide backbone [Golgi] + 0.284483 C18:0 chain [cytoplasm] + 0.396698 C26:0 chain [cytoplasm]
   Note: pseudo-reaction part of the SLIMEr formalism (PR #112); units in mg/gDWh

20. inositol phosphomannosylinositol phosphoceramide D (C24) [Golgi] SLIME rxn
   inositol phosphomannosylinositol phosphoceramide D (C24) [Golgi] → 1.34653 inositol phosphomannosylinositol phosphoceramide backbone [Golgi] + 0.284483 C18:0 chain [cytoplasm] + 0.368644 C24:0 chain [cytoplasm]
   Note: pseudo-reaction part of the SLIMEr formalism (PR #112); units in mg/gDWh

21. inositol phosphomannosylinositol phosphoceramide D (C26) [Golgi] SLIME rxn
   inositol phosphomannosylinositol phosphoceramide D (C26) [Golgi] → 1.37458 inositol phosphomannosylinositol phosphoceramide backbone [Golgi] + 0.284483 C18:0 chain [cytoplasm] + 0.396698 C26:0 chain [cytoplasm]
   Note: pseudo-reaction part of the SLIMEr formalism (PR #112); units in mg/gDWh

22. mannosylinositol phosphorylceramide B' (C24) [Golgi] SLIME rxn
   mannosylinositol phosphorylceramide B' (C24) [Golgi] → 1.07241 mannosylinositol phosphorylceramide backbone [Golgi] + 0.284483 C18:0 chain [cytoplasm] + 0.368644 C24:0 chain [cytoplasm]
   Note: pseudo-reaction part of the SLIMEr formalism (PR #112); units in mg/gDWh

23. mannosylinositol phosphorylceramide B' (C26) [Golgi] SLIME rxn
   mannosylinositol phosphorylceramide B' (C26) [Golgi] → 1.10046 mannosylinositol phosphorylceramide backbone [Golgi] + 0.284483 C18:0 chain [cytoplasm] + 0.396698 C26:0 chain [cytoplasm]
   Note: pseudo-reaction part of the SLIMEr formalism (PR #112); units in mg/gDWh

24. mannosylinositol phosphorylceramide C (C24) [Golgi] SLIME rxn
   mannosylinositol phosphorylceramide C (C24) [Golgi] → 1.08841 mannosylinositol phosphorylceramide backbone [Golgi] + 0.284483 C18:0 chain [cytoplasm] + 0.368644 C24:0 chain [cytoplasm]
   Note: pseudo-reaction part of the SLIMEr formalism (PR #112); units in mg/gDWh

25. mannosylinositol phosphorylceramide C (C26) [Golgi] SLIME rxn
   mannosylinositol phosphorylceramide C (C26) [Golgi] → 1.11646 mannosylinositol phosphorylceramide backbone [Golgi] + 0.284483 C18:0 chain [cytoplasm] + 0.396698 C26:0 chain [cytoplasm]
   Note: pseudo-reaction part of the SLIMEr formalism (PR #112); units in mg/gDWh

26. mannosylinositol phosphorylceramide A (C24) [Golgi] SLIME rxn
   mannosylinositol phosphorylceramide A (C24) [Golgi] → 1.05641 mannosylinositol phosphorylceramide backbone [Golgi] + 0.284483 C18:0 chain [cytoplasm] + 0.368644 C24:0 chain [cytoplasm]
   Note: pseudo-reaction part of the SLIMEr formalism (PR #112); units in mg/gDWh

27. mannosylinositol phosphorylceramide A (C26) [Golgi] SLIME rxn
   mannosylinositol phosphorylceramide A (C26) [Golgi] → 1.08446 mannosylinositol phosphorylceramide backbone [Golgi] + 0.284483 C18:0 chain [cytoplasm] + 0.396698 C26:0 chain [cytoplasm]
   Note: pseudo-reaction part of the SLIMEr formalism (PR #112); units in mg/gDWh

28. mannosylinositol phosphorylceramide B (C24) [Golgi] SLIME rxn
   mannosylinositol phosphorylceramide B (C24) [Golgi] → 1.07241 mannosylinositol phosphorylceramide backbone [Golgi] + 0.284483 C18:0 chain [cytoplasm] + 0.368644 C24:0 chain [cytoplasm]
   Note: pseudo-reaction part of the SLIMEr formalism (PR #112); units in mg/gDWh

29. mannosylinositol phosphorylceramide B (C26) [Golgi] SLIME rxn
   mannosylinositol phosphorylceramide B (C26) [Golgi] → 1.10046 mannosylinositol phosphorylceramide backbone [Golgi] + 0.284483 C18:0 chain [cytoplasm] + 0.396698 C26:0 chain [cytoplasm]
   Note: pseudo-reaction part of the SLIMEr formalism (PR #112); units in mg/gDWh

30. mannosylinositol phosphorylceramide D (C24) [Golgi] SLIME rxn
   mannosylinositol phosphorylceramide D (C24) [Golgi] → 1.1044 mannosylinositol phosphorylceramide backbone [Golgi] + 0.284483 C18:0 chain [cytoplasm] + 0.368644 C24:0 chain [cytoplasm]
   Note: pseudo-reaction part of the SLIMEr formalism (PR #112); units in mg/gDWh

31. mannosylinositol phosphorylceramide D (C26) [Golgi] SLIME rxn
   mannosylinositol phosphorylceramide D (C26) [Golgi] → 1.13246 mannosylinositol phosphorylceramide backbone [Golgi] + 0.284483 C18:0 chain [cytoplasm] + 0.396698 C26:0 chain [cytoplasm]
   Note: pseudo-reaction part of the SLIMEr formalism (PR #112); units in mg/gDWh

32. 1-phosphatidyl-1D-myo-inositol (1-16:0, 2-16:1) [cytoplasm] SLIME rxn
   1-phosphatidyl-1D-myo-inositol (1-16:0, 2-16:1) → 0.809028 1-phosphatidyl-1D-myo-inositol backbone + 0.256429 C16:0 chain + 0.254413 C16:1 chain  (cytoplasm)
   Note: pseudo-reaction part of the SLIMEr formalism (PR #112); units in mg/gDWh

33. lipid backbone pseudoreaction
   0.0069103 1-phosphatidyl-1D-myo-inositol backbone + 0.0265829 ergosterol + 0.0068058 ergosterol ester backbone + 0.0014801 fatty acid backbone + 0.0059508 phosphatidyl-L-serine backbone + 0.025783 phosphatidylcholine backbone + 0.0069293 phosphatidylethanolamine backbone + 0.0068571 triglyceride backbone → lipid backbone  (cytoplasm)
   Note: pseudo-reaction part of the SLIMEr formalism (PR #112); units in mg/gDWh

34. 1-phosphatidyl-1D-myo-inositol (1-16:1, 2-16:1) [cytoplasm] SLIME rxn
   1-phosphatidyl-1D-myo-inositol (1-16:1, 2-16:1) → 0.807012 1-phosphatidyl-1D-myo-inositol backbone + 0.508826 C16:1 chain  (cytoplasm)
   Note: pseudo-reaction part of the SLIMEr formalism (PR #112); units in mg/gDWh

35. 1-phosphatidyl-1D-myo-inositol (1-18:0, 2-16:1) [cytoplasm] SLIME rxn
   1-phosphatidyl-1D-myo-inositol (1-18:0, 2-16:1) → 0.837082 1-phosphatidyl-1D-myo-inositol backbone + 0.254413 C16:1 chain + 0.284483 C18:0 chain  (cytoplasm)
   Note: pseudo-reaction part of the SLIMEr formalism (PR #112); units in mg/gDWh

36. 1-phosphatidyl-1D-myo-inositol (1-18:1, 2-16:1) [cytoplasm] SLIME rxn
   1-phosphatidyl-1D-myo-inositol (1-18:1, 2-16:1) → 0.835066 1-phosphatidyl-1D-myo-inositol backbone + 0.254413 C16:1 chain + 0.282467 C18:1 chain  (cytoplasm)
   Note: pseudo-reaction part of the SLIMEr formalism (PR #112); units in mg/gDWh

37. 1-phosphatidyl-1D-myo-inositol (1-16:0, 2-18:1) [cytoplasm] SLIME rxn
   1-phosphatidyl-1D-myo-inositol (1-16:0, 2-18:1) → 0.837082 1-phosphatidyl-1D-myo-inositol backbone + 0.256429 C16:0 chain + 0.282467 C18:1 chain  (cytoplasm)
   Note: pseudo-reaction part of the SLIMEr formalism (PR #112); units in mg/gDWh

38. 1-phosphatidyl-1D-myo-inositol (1-16:1, 2-18:1) [cytoplasm] SLIME rxn
   1-phosphatidyl-1D-myo-inositol (1-16:1, 2-18:1) → 0.835066 1-phosphatidyl-1D-myo-inositol backbone + 0.254413 C16:1 chain + 0.282467 C18:1 chain  (cytoplasm)
   Note: pseudo-reaction part of the SLIMEr formalism (PR #112); units in mg/gDWh

39. 1-phosphatidyl-1D-myo-inositol (1-18:0, 2-18:1) [cytoplasm] SLIME rxn
   1-phosphatidyl-1D-myo-inositol (1-18:0, 2-18:1) → 0.865136 1-phosphatidyl-1D-myo-inositol backbone + 0.284483 C18:0 chain + 0.282467 C18:1 chain  (cytoplasm)
   Note: pseudo-reaction part of the SLIMEr formalism (PR #112); units in mg/gDWh

40. 1-phosphatidyl-1D-myo-inositol (1-18:1, 2-18:1) [cytoplasm] SLIME rxn
   1-phosphatidyl-1D-myo-inositol (1-18:1, 2-18:1) → 0.86312 1-phosphatidyl-1D-myo-inositol backbone + 0.564934 C18:1 chain  (cytoplasm)
   Note: pseudo-reaction part of the SLIMEr formalism (PR #112); units in mg/gDWh

41. ergosteryl palmitoleate [endoplasmic reticulum membrane] SLIME rxn
   ergosteryl palmitoleate [endoplasmic reticulum membrane] → 0.633054 ergosterol ester backbone [endoplasmic reticulum membrane] + 0.254413 C16:1 chain [cytoplasm]
   Note: pseudo-reaction part of the SLIMEr formalism (PR #112); units in mg/gDWh

42. ergosteryl oleate [endoplasmic reticulum membrane] SLIME rxn
   ergosteryl oleate [endoplasmic reticulum membrane] → 0.661108 ergosterol ester backbone [endoplasmic reticulum membrane] + 0.282467 C18:1 chain [cytoplasm]
   Note: pseudo-reaction part of the SLIMEr formalism (PR #112); units in mg/gDWh

43. palmitate [cytoplasm] SLIME rxn
   palmitate → 0.255421 fatty acid backbone + 0.256429 C16:0 chain  (cytoplasm)
   Note: pseudo-reaction part of the SLIMEr formalism (PR #112); units in mg/gDWh

44. palmitoleate [cytoplasm] SLIME rxn
   palmitoleate → 0.253405 fatty acid backbone + 0.254413 C16:1 chain  (cytoplasm)
   Note: pseudo-reaction part of the SLIMEr formalism (PR #112); units in mg/gDWh

45. stearate [cytoplasm] SLIME rxn
   stearate → 0.283475 fatty acid backbone + 0.284483 C18:0 chain  (cytoplasm)
   Note: pseudo-reaction part of the SLIMEr formalism (PR #112); units in mg/gDWh

46. oleate [cytoplasm] SLIME rxn
   oleate → 0.281459 fatty acid backbone + 0.282467 C18:1 chain  (cytoplasm)
   Note: pseudo-reaction part of the SLIMEr formalism (PR #112); units in mg/gDWh

47. phosphatidyl-L-serine (1-16:0, 2-16:1) [endoplasmic reticulum membrane] SLIME rxn
   phosphatidyl-L-serine (1-16:0, 2-16:1) [endoplasmic reticulum membrane] → 0.733964 phosphatidyl-L-serine backbone [endoplasmic reticulum membrane] + 0.256429 C16:0 chain [cytoplasm] + 0.254413 C16:1 chain [cytoplasm]
   Note: pseudo-reaction part of the SLIMEr formalism (PR #112); units in mg/gDWh

48. phosphatidyl-L-serine (1-16:1, 2-16:1) [endoplasmic reticulum membrane] SLIME rxn
   phosphatidyl-L-serine (1-16:1, 2-16:1) [endoplasmic reticulum membrane] → 0.731948 phosphatidyl-L-serine backbone [endoplasmic reticulum membrane] + 0.508826 C16:1 chain [cytoplasm]
   Note: pseudo-reaction part of the SLIMEr formalism (PR #112); units in mg/gDWh

49. phosphatidyl-L-serine (1-18:0, 2-16:1) [endoplasmic reticulum membrane] SLIME rxn
   phosphatidyl-L-serine (1-18:0, 2-16:1) [endoplasmic reticulum membrane] → 0.762018 phosphatidyl-L-serine backbone [endoplasmic reticulum membrane] + 0.254413 C16:1 chain [cytoplasm] + 0.284483 C18:0 chain [cytoplasm]
   Note: pseudo-reaction part of the SLIMEr formalism (PR #112); units in mg/gDWh

50. phosphatidyl-L-serine (1-18:1, 2-16:1) [endoplasmic reticulum membrane] SLIME rxn
   phosphatidyl-L-serine (1-18:1, 2-16:1) [endoplasmic reticulum membrane] → 0.760002 phosphatidyl-L-serine backbone [endoplasmic reticulum membrane] + 0.254413 C16:1 chain [cytoplasm] + 0.282467 C18:1 chain [cytoplasm]
   Note: pseudo-reaction part of the SLIMEr formalism (PR #112); units in mg/gDWh

51. phosphatidyl-L-serine (1-16:0, 2-18:1) [endoplasmic reticulum membrane] SLIME rxn
   phosphatidyl-L-serine (1-16:0, 2-18:1) [endoplasmic reticulum membrane] → 0.762018 phosphatidyl-L-serine backbone [endoplasmic reticulum membrane] + 0.256429 C16:0 chain [cytoplasm] + 0.282467 C18:1 chain [cytoplasm]
   Note: pseudo-reaction part of the SLIMEr formalism (PR #112); units in mg/gDWh

52. phosphatidyl-L-serine (1-16:1, 2-18:1) [endoplasmic reticulum membrane] SLIME rxn
   phosphatidyl-L-serine (1-16:1, 2-18:1) [endoplasmic reticulum membrane] → 0.760002 phosphatidyl-L-serine backbone [endoplasmic reticulum membrane] + 0.254413 C16:1 chain [cytoplasm] + 0.282467 C18:1 chain [cytoplasm]
   Note: pseudo-reaction part of the SLIMEr formalism (PR #112); units in mg/gDWh

53. phosphatidyl-L-serine (1-18:0, 2-18:1) [endoplasmic reticulum membrane] SLIME rxn
   phosphatidyl-L-serine (1-18:0, 2-18:1) [endoplasmic reticulum membrane] → 0.790072 phosphatidyl-L-serine backbone [endoplasmic reticulum membrane] + 0.284483 C18:0 chain [cytoplasm] + 0.282467 C18:1 chain [cytoplasm]
   Note: pseudo-reaction part of the SLIMEr formalism (PR #112); units in mg/gDWh

54. phosphatidyl-L-serine (1-18:1, 2-18:1) [endoplasmic reticulum membrane] SLIME rxn
   phosphatidyl-L-serine (1-18:1, 2-18:1) [endoplasmic reticulum membrane] → 0.788056 phosphatidyl-L-serine backbone [endoplasmic reticulum membrane] + 0.564934 C18:1 chain [cytoplasm]
   Note: pseudo-reaction part of the SLIMEr formalism (PR #112); units in mg/gDWh

55. phosphatidylcholine (1-16:0, 2-16:1) [endoplasmic reticulum membrane] SLIME rxn
   phosphatidylcholine (1-16:0, 2-16:1) [endoplasmic reticulum membrane] → 0.732035 phosphatidylcholine backbone [endoplasmic reticulum membrane] + 0.256429 C16:0 chain [cytoplasm] + 0.254413 C16:1 chain [cytoplasm]
   Note: pseudo-reaction part of the SLIMEr formalism (PR #112); units in mg/gDWh

56. phosphatidylcholine (1-16:1, 2-16:1) [endoplasmic reticulum membrane] SLIME rxn
   phosphatidylcholine (1-16:1, 2-16:1) [endoplasmic reticulum membrane] → 0.730019 phosphatidylcholine backbone [endoplasmic reticulum membrane] + 0.508826 C16:1 chain [cytoplasm]
   Note: pseudo-reaction part of the SLIMEr formalism (PR #112); units in mg/gDWh

57. phosphatidylcholine (1-18:0, 2-16:1) [endoplasmic reticulum membrane] SLIME rxn
   phosphatidylcholine (1-18:0, 2-16:1) [endoplasmic reticulum membrane] → 0.744089 phosphatidylcholine backbone [endoplasmic reticulum membrane] + 0.254413 C16:1 chain [cytoplasm] + 0.284483 C18:0 chain [cytoplasm]
   Note: pseudo-reaction part of the SLIMEr formalism (PR #112); units in mg/gDWh

58. phosphatidylcholine (1-18:1, 2-16:1) [endoplasmic reticulum membrane] SLIME rxn
   phosphatidylcholine (1-18:1, 2-16:1) [endoplasmic reticulum membrane] → 0.742074 phosphatidylcholine backbone [endoplasmic reticulum membrane] + 0.254413 C16:1 chain [cytoplasm] + 0.282467 C18:1 chain [cytoplasm]
   Note: pseudo-reaction part of the SLIMEr formalism (PR #112); units in mg/gDWh

59. phosphatidylcholine (1-16:0, 2-18:1) [endoplasmic reticulum membrane] SLIME rxn
   phosphatidylcholine (1-16:0, 2-18:1) [endoplasmic reticulum membrane] → 0.760089 phosphatidylcholine backbone [endoplasmic reticulum membrane] + 0.256429 C16:0 chain [cytoplasm] + 0.282467 C18:1 chain [cytoplasm]
   Note: pseudo-reaction part of the SLIMEr formalism (PR #112); units in mg/gDWh

60. phosphatidylcholine (1-16:1, 2-18:1) [endoplasmic reticulum membrane] SLIME rxn
   phosphatidylcholine (1-16:1, 2-18:1) [endoplasmic reticulum membrane] → 0.758073 phosphatidylcholine backbone [endoplasmic reticulum membrane] + 0.254413 C16:1 chain [cytoplasm] + 0.282467 C18:1 chain [cytoplasm]
   Note: pseudo-reaction part of the SLIMEr formalism (PR #112); units in mg/gDWh

61. phosphatidylcholine (1-18:0, 2-18:1) [endoplasmic reticulum membrane] SLIME rxn
   phosphatidylcholine (1-18:0, 2-18:1) [endoplasmic reticulum membrane] → 0.772143 phosphatidylcholine backbone [endoplasmic reticulum membrane] + 0.284483 C18:0 chain [cytoplasm] + 0.282467 C18:1 chain [cytoplasm]
   Note: pseudo-reaction part of the SLIMEr formalism (PR #112); units in mg/gDWh

62. phosphatidylcholine (1-18:1, 2-18:1) [endoplasmic reticulum membrane] SLIME rxn
   phosphatidylcholine (1-18:1, 2-18:1) [endoplasmic reticulum membrane] → 0.770127 phosphatidylcholine backbone [endoplasmic reticulum membrane] + 0.564934 C18:1 chain [cytoplasm]
   Note: pseudo-reaction part of the SLIMEr formalism (PR #112); units in mg/gDWh

63. phosphatidylethanolamine (1-16:0, 2-16:1) [endoplasmic reticulum membrane] SLIME rxn
   phosphatidylethanolamine (1-16:0, 2-16:1) [endoplasmic reticulum membrane] → 0.689954 phosphatidylethanolamine backbone [endoplasmic reticulum membrane] + 0.256429 C16:0 chain [cytoplasm] + 0.254413 C16:1 chain [cytoplasm]
   Note: pseudo-reaction part of the SLIMEr formalism (PR #112); units in mg/gDWh

64. phosphatidylethanolamine (1-16:1, 2-16:1) [endoplasmic reticulum membrane] SLIME rxn
   phosphatidylethanolamine (1-16:1, 2-16:1) [endoplasmic reticulum membrane] → 0.687939 phosphatidylethanolamine backbone [endoplasmic reticulum membrane] + 0.508826 C16:1 chain [cytoplasm]
   Note: pseudo-reaction part of the SLIMEr formalism (PR #112); units in mg/gDWh

65. phosphatidylethanolamine (1-18:0, 2-16:1) [endoplasmic reticulum membrane] SLIME rxn
   phosphatidylethanolamine (1-18:0, 2-16:1) [endoplasmic reticulum membrane] → 0.718008 phosphatidylethanolamine backbone [endoplasmic reticulum membrane] + 0.254413 C16:1 chain [cytoplasm] + 0.284483 C18:0 chain [cytoplasm]
   Note: pseudo-reaction part of the SLIMEr formalism (PR #112); units in mg/gDWh

66. phosphatidylethanolamine (1-18:1, 2-16:1) [endoplasmic reticulum membrane] SLIME rxn
   phosphatidylethanolamine (1-18:1, 2-16:1) [endoplasmic reticulum membrane] → 0.715992 phosphatidylethanolamine backbone [endoplasmic reticulum membrane] + 0.254413 C16:1 chain [cytoplasm] + 0.282467 C18:1 chain [cytoplasm]
   Note: pseudo-reaction part of the SLIMEr formalism (PR #112); units in mg/gDWh

67. phosphatidylethanolamine (1-16:0, 2-18:1) [endoplasmic reticulum membrane] SLIME rxn
   phosphatidylethanolamine (1-16:0, 2-18:1) [endoplasmic reticulum membrane] → 0.718008 phosphatidylethanolamine backbone [endoplasmic reticulum membrane] + 0.256429 C16:0 chain [cytoplasm] + 0.282467 C18:1 chain [cytoplasm]
   Note: pseudo-reaction part of the SLIMEr formalism (PR #112); units in mg/gDWh

68. phosphatidylethanolamine (1-16:1, 2-18:1) [endoplasmic reticulum membrane] SLIME rxn
   phosphatidylethanolamine (1-16:1, 2-18:1) [endoplasmic reticulum membrane] → 0.715992 phosphatidylethanolamine backbone [endoplasmic reticulum membrane] + 0.254413 C16:1 chain [cytoplasm] + 0.282467 C18:1 chain [cytoplasm]
   Note: pseudo-reaction part of the SLIMEr formalism (PR #112); units in mg/gDWh

69. phosphatidylethanolamine (1-18:0, 2-18:1) [endoplasmic reticulum membrane] SLIME rxn
   phosphatidylethanolamine (1-18:0, 2-18:1) [endoplasmic reticulum membrane] → 0.746062 phosphatidylethanolamine backbone [endoplasmic reticulum membrane] + 0.284483 C18:0 chain [cytoplasm] + 0.282467 C18:1 chain [cytoplasm]
   Note: pseudo-reaction part of the SLIMEr formalism (PR #112); units in mg/gDWh

70. phosphatidylethanolamine (1-18:1, 2-18:1) [endoplasmic reticulum membrane] SLIME rxn
   phosphatidylethanolamine (1-18:1, 2-18:1) [endoplasmic reticulum membrane] → 0.744046 phosphatidylethanolamine backbone [endoplasmic reticulum membrane] + 0.564934 C18:1 chain [cytoplasm]
   Note: pseudo-reaction part of the SLIMEr formalism (PR #112); units in mg/gDWh

71. triglyceride (1-16:0, 2-16:1, 3-16:0) [endoplasmic reticulum membrane] SLIME rxn
   triglyceride (1-16:0, 2-16:1, 3-16:0) [endoplasmic reticulum membrane] → 0.80532 triglyceride backbone [endoplasmic reticulum membrane] + 0.512858 C16:0 chain [cytoplasm] + 0.254413 C16:1 chain [cytoplasm]
   Note: pseudo-reaction part of the SLIMEr formalism (PR #112); units in mg/gDWh

72. triglyceride (1-16:0, 2-18:1, 3-16:0) [endoplasmic reticulum membrane] SLIME rxn
   triglyceride (1-16:0, 2-18:1, 3-16:0) [endoplasmic reticulum membrane] → 0.833373 triglyceride backbone [endoplasmic reticulum membrane] + 0.512858 C16:0 chain [cytoplasm] + 0.282467 C18:1 chain [cytoplasm]
   Note: pseudo-reaction part of the SLIMEr formalism (PR #112); units in mg/gDWh

73. triglyceride (1-16:1, 2-16:1, 3-16:0) [endoplasmic reticulum membrane] SLIME rxn
   triglyceride (1-16:1, 2-16:1, 3-16:0) [endoplasmic reticulum membrane] → 0.803304 triglyceride backbone [endoplasmic reticulum membrane] + 0.256429 C16:0 chain [cytoplasm] + 0.508826 C16:1 chain [cytoplasm]
   Note: pseudo-reaction part of the SLIMEr formalism (PR #112); units in mg/gDWh

74. triglyceride (1-16:1, 2-18:1, 3-16:0) [endoplasmic reticulum membrane] SLIME rxn
   triglyceride (1-16:1, 2-18:1, 3-16:0) [endoplasmic reticulum membrane] → 0.831358 triglyceride backbone [endoplasmic reticulum membrane] + 0.256429 C16:0 chain [cytoplasm] + 0.254413 C16:1 chain [cytoplasm] + 0.282467 C18:1 chain [cytoplasm]
   Note: pseudo-reaction part of the SLIMEr formalism (PR #112); units in mg/gDWh

75. triglyceride (1-18:0, 2-16:1, 3-16:0) [endoplasmic reticulum membrane] SLIME rxn
   triglyceride (1-18:0, 2-16:1, 3-16:0) [endoplasmic reticulum membrane] → 0.833373 triglyceride backbone [endoplasmic reticulum membrane] + 0.256429 C16:0 chain [cytoplasm] + 0.254413 C16:1 chain [cytoplasm] + 0.284483 C18:0 chain [cytoplasm]
   Note: pseudo-reaction part of the SLIMEr formalism (PR #112); units in mg/gDWh

76. triglyceride (1-18:0, 2-18:1, 3-16:0) [endoplasmic reticulum membrane] SLIME rxn
   triglyceride (1-18:0, 2-18:1, 3-16:0) [endoplasmic reticulum membrane] → 0.861427 triglyceride backbone [endoplasmic reticulum membrane] + 0.256429 C16:0 chain [cytoplasm] + 0.284483 C18:0 chain [cytoplasm] + 0.282467 C18:1 chain [cytoplasm]
   Note: pseudo-reaction part of the SLIMEr formalism (PR #112); units in mg/gDWh

77. triglyceride (1-18:1, 2-16:1, 3-16:0) [endoplasmic reticulum membrane] SLIME rxn
   triglyceride (1-18:1, 2-16:1, 3-16:0) [endoplasmic reticulum membrane] → 0.831358 triglyceride backbone [endoplasmic reticulum membrane] + 0.256429 C16:0 chain [cytoplasm] + 0.254413 C16:1 chain [cytoplasm] + 0.282467 C18:1 chain [cytoplasm]
   Note: pseudo-reaction part of the SLIMEr formalism (PR #112); units in mg/gDWh

78. triglyceride (1-18:1, 2-18:1, 3-16:0) [endoplasmic reticulum membrane] SLIME rxn
   triglyceride (1-18:1, 2-18:1, 3-16:0) [endoplasmic reticulum membrane] → 0.859411 triglyceride backbone [endoplasmic reticulum membrane] + 0.256429 C16:0 chain [cytoplasm] + 0.564934 C18:1 chain [cytoplasm]
   Note: pseudo-reaction part of the SLIMEr formalism (PR #112); units in mg/gDWh

79. triglyceride (1-16:0, 2-16:1, 3-16:1) [endoplasmic reticulum membrane] SLIME rxn
   triglyceride (1-16:0, 2-16:1, 3-16:1) [endoplasmic reticulum membrane] → 0.803304 triglyceride backbone [endoplasmic reticulum membrane] + 0.256429 C16:0 chain [cytoplasm] + 0.508826 C16:1 chain [cytoplasm]
   Note: pseudo-reaction part of the SLIMEr formalism (PR #112); units in mg/gDWh

80. triglyceride (1-16:0, 2-18:1, 3-16:1) [endoplasmic reticulum membrane] SLIME rxn
   triglyceride (1-16:0, 2-18:1, 3-16:1) [endoplasmic reticulum membrane] → 0.831358 triglyceride backbone [endoplasmic reticulum membrane] + 0.256429 C16:0 chain [cytoplasm] + 0.254413 C16:1 chain [cytoplasm] + 0.282467 C18:1 chain [cytoplasm]
   Note: pseudo-reaction part of the SLIMEr formalism (PR #112); units in mg/gDWh

81. triglyceride (1-16:1, 2-16:1, 3-16:1) [endoplasmic reticulum membrane] SLIME rxn
   triglyceride (1-16:1, 2-16:1, 3-16:1) [endoplasmic reticulum membrane] → 0.801288 triglyceride backbone [endoplasmic reticulum membrane] + 0.763239 C16:1 chain [cytoplasm]
   Note: pseudo-reaction part of the SLIMEr formalism (PR #112); units in mg/gDWh

82. triglyceride (1-16:1, 2-18:1, 3-16:1) [endoplasmic reticulum membrane] SLIME rxn
   triglyceride (1-16:1, 2-18:1, 3-16:1) [endoplasmic reticulum membrane] → 0.829342 triglyceride backbone [endoplasmic reticulum membrane] + 0.508826 C16:1 chain [cytoplasm] + 0.282467 C18:1 chain [cytoplasm]
   Note: pseudo-reaction part of the SLIMEr formalism (PR #112); units in mg/gDWh

83. triglyceride (1-18:0, 2-16:1, 3-16:1) [endoplasmic reticulum membrane] SLIME rxn
   triglyceride (1-18:0, 2-16:1, 3-16:1) [endoplasmic reticulum membrane] → 0.831358 triglyceride backbone [endoplasmic reticulum membrane] + 0.508826 C16:1 chain [cytoplasm] + 0.284483 C18:0 chain [cytoplasm]
   Note: pseudo-reaction part of the SLIMEr formalism (PR #112); units in mg/gDWh

84. triglyceride (1-18:0, 2-18:1, 3-16:1) [endoplasmic reticulum membrane] SLIME rxn
   triglyceride (1-18:0, 2-18:1, 3-16:1) [endoplasmic reticulum membrane] → 0.859411 triglyceride backbone [endoplasmic reticulum membrane] + 0.254413 C16:1 chain [cytoplasm] + 0.284483 C18:0 chain [cytoplasm] + 0.282467 C18:1 chain [cytoplasm]
   Note: pseudo-reaction part of the SLIMEr formalism (PR #112); units in mg/gDWh

85. triglyceride (1-18:1, 2-16:1, 3-16:1) [endoplasmic reticulum membrane] SLIME rxn
   triglyceride (1-18:1, 2-16:1, 3-16:1) [endoplasmic reticulum membrane] → 0.829342 triglyceride backbone [endoplasmic reticulum membrane] + 0.508826 C16:1 chain [cytoplasm] + 0.282467 C18:1 chain [cytoplasm]
   Note: pseudo-reaction part of the SLIMEr formalism (PR #112); units in mg/gDWh

86. triglyceride (1-18:1, 2-18:1, 3-16:1) [endoplasmic reticulum membrane] SLIME rxn
   triglyceride (1-18:1, 2-18:1, 3-16:1) [endoplasmic reticulum membrane] → 0.857395 triglyceride backbone [endoplasmic reticulum membrane] + 0.254413 C16:1 chain [cytoplasm] + 0.564934 C18:1 chain [cytoplasm]
   Note: pseudo-reaction part of the SLIMEr formalism (PR #112); units in mg/gDWh

87. triglyceride (1-16:0, 2-16:1, 3-18:0) [endoplasmic reticulum membrane] SLIME rxn
   triglyceride (1-16:0, 2-16:1, 3-18:0) [endoplasmic reticulum membrane] → 0.833373 triglyceride backbone [endoplasmic reticulum membrane] + 0.256429 C16:0 chain [cytoplasm] + 0.254413 C16:1 chain [cytoplasm] + 0.284483 C18:0 chain [cytoplasm]
   Note: pseudo-reaction part of the SLIMEr formalism (PR #112); units in mg/gDWh

88. triglyceride (1-16:0, 2-18:1, 3-18:0) [endoplasmic reticulum membrane] SLIME rxn
   triglyceride (1-16:0, 2-18:1, 3-18:0) [endoplasmic reticulum membrane] → 0.861427 triglyceride backbone [endoplasmic reticulum membrane] + 0.256429 C16:0 chain [cytoplasm] + 0.284483 C18:0 chain [cytoplasm] + 0.282467 C18:1 chain [cytoplasm]
   Note: pseudo-reaction part of the SLIMEr formalism (PR #112); units in mg/gDWh

89. triglyceride (1-16:1, 2-16:1, 3-18:0) [endoplasmic reticulum membrane] SLIME rxn
   triglyceride (1-16:1, 2-16:1, 3-18:0) [endoplasmic reticulum membrane] → 0.831358 triglyceride backbone [endoplasmic reticulum membrane] + 0.508826 C16:1 chain [cytoplasm] + 0.284483 C18:0 chain [cytoplasm]
   Note: pseudo-reaction part of the SLIMEr formalism (PR #112); units in mg/gDWh

90. triglyceride (1-16:1, 2-18:1, 3-18:0) [endoplasmic reticulum membrane] SLIME rxn
   triglyceride (1-16:1, 2-18:1, 3-18:0) [endoplasmic reticulum membrane] → 0.859411 triglyceride backbone [endoplasmic reticulum membrane] + 0.254413 C16:1 chain [cytoplasm] + 0.284483 C18:0 chain [cytoplasm] + 0.282467 C18:1 chain [cytoplasm]
   Note: pseudo-reaction part of the SLIMEr formalism (PR #112); units in mg/gDWh

91. triglyceride (1-18:0, 2-16:1, 3-18:0) [endoplasmic reticulum membrane] SLIME rxn
   triglyceride (1-18:0, 2-16:1, 3-18:0) [endoplasmic reticulum membrane] → 0.861427 triglyceride backbone [endoplasmic reticulum membrane] + 0.254413 C16:1 chain [cytoplasm] + 0.568965 C18:0 chain [cytoplasm]
   Note: pseudo-reaction part of the SLIMEr formalism (PR #112); units in mg/gDWh

92. triglyceride (1-18:0, 2-18:1, 3-18:0) [endoplasmic reticulum membrane] SLIME rxn
   triglyceride (1-18:0, 2-18:1, 3-18:0) [endoplasmic reticulum membrane] → 0.889481 triglyceride backbone [endoplasmic reticulum membrane] + 0.568965 C18:0 chain [cytoplasm] + 0.282467 C18:1 chain [cytoplasm]
   Note: pseudo-reaction part of the SLIMEr formalism (PR #112); units in mg/gDWh

93. triglyceride (1-18:1, 2-16:1, 3-18:0) [endoplasmic reticulum membrane] SLIME rxn
   triglyceride (1-18:1, 2-16:1, 3-18:0) [endoplasmic reticulum membrane] → 0.859411 triglyceride backbone [endoplasmic reticulum membrane] + 0.254413 C16:1 chain [cytoplasm] + 0.284483 C18:0 chain [cytoplasm] + 0.282467 C18:1 chain [cytoplasm]
   Note: pseudo-reaction part of the SLIMEr formalism (PR #112); units in mg/gDWh

94. triglyceride (1-18:1, 2-18:1, 3-18:0) [endoplasmic reticulum membrane] SLIME rxn
   triglyceride (1-18:1, 2-18:1, 3-18:0) [endoplasmic reticulum membrane] → 0.887465 triglyceride backbone [endoplasmic reticulum membrane] + 0.284483 C18:0 chain [cytoplasm] + 0.564934 C18:1 chain [cytoplasm]
   Note: pseudo-reaction part of the SLIMEr formalism (PR #112); units in mg/gDWh

95. triglyceride (1-16:0, 2-16:1, 3-18:1) [endoplasmic reticulum membrane] SLIME rxn
   triglyceride (1-16:0, 2-16:1, 3-18:1) [endoplasmic reticulum membrane] → 0.831358 triglyceride backbone [endoplasmic reticulum membrane] + 0.256429 C16:0 chain [cytoplasm] + 0.254413 C16:1 chain [cytoplasm] + 0.282467 C18:1 chain [cytoplasm]
   Note: pseudo-reaction part of the SLIMEr formalism (PR #112); units in mg/gDWh

Subsystem: SLIME reaction